A KEGG organism pathway
Organism: Mycobacterium tuberculosis KZN 4207 (Prokaryotes > Bacteria > Actinomycetota > Mycobacterium)
Derived from the reference map by orthology, which does not show that the pathway is active here.

## Reaction sequence 1
1. Triacylglycerol => 1,2-Diacyl-sn-glycerol. Triacylglycerol + H2O <=> 1,2-Diacyl-sn-glycerol + Fatty acid (R02250, EC 3.1.1.3). Catalysed by triacylglycerol lipase: TBSG_00876.
2. 1,2-Diacyl-sn-glycerol => 1-Acylglycerol. 1,2-Diacyl-sn-glycerol + H2O <=> 1-Acylglycerol + Fatty acid (R02687, EC 3.1.1.3). Catalysed by triacylglycerol lipase: TBSG_00876.
3. 1-Acylglycerol => Glycerol. 1-Acylglycerol + H2O <=> Glycerol + Fatty acid (R01351, EC 3.1.1.23). Catalysed by acylglycerol lipase: TBSG_00186.

## Further reactions
  sn-Glycerol 3-phosphate => 1-Acyl-sn-glycerol 3-phosphate. sn-Glycerol 3-phosphate + Acyl-CoA <=> 1-Acyl-sn-glycerol 3-phosphate + CoA (R00851, EC 2.3.1.15). Catalysed by glycerol-3-phosphate O-acyltransferase: TBSG_01502, TBSG_02439.
  1-Acyl-sn-glycerol 3-phosphate => Phosphatidate. Phosphatidate + CoA <=> 1-Acyl-sn-glycerol 3-phosphate + Acyl-CoA (R02241, EC 2.3.1.51). Catalysed by 1-acyl-sn-glycerol-3-phosphate acyltransferase: TBSG_01811.
  1,2-Diacyl-sn-glycerol => Triacylglycerol. Triacylglycerol + CoA <=> 1,2-Diacyl-sn-glycerol + Acyl-CoA (R02251, EC 2.3.1.20). Catalysed by wax synthase / diacylglycerol O-acyltransferase: TBSG_00224, TBSG_00885, TBSG_00886, TBSG_01500, TBSG_01708, TBSG_02248, TBSG_02567, TBSG_03113, TBSG_03195, TBSG_03305, TBSG_03445, TBSG_03548, TBSG_03802, TBSG_03808; diacylglycerol O-acyltransferase / trehalose O-mycolyltransferase / mycolyltransferase Ag85: TBSG_00131, TBSG_02119, TBSG_03874.
  sn-Glycerol 3-phosphate => Glycerol. sn-Glycerol 3-phosphate + H2O <=> Glycerol + Orthophosphate (R00841, EC 3.1.3.21). Catalysed by glycerol-1-phosphatase: TBSG_02315.
  Glycerol => sn-Glycerol 3-phosphate. ATP + Glycerol <=> ADP + sn-Glycerol 3-phosphate (R00847, EC 2.7.1.30). Catalysed by glycerol kinase: TBSG_03762.
  1,2-Diacyl-sn-glycerol => Phosphatidate. ATP + 1,2-Diacyl-sn-glycerol <=> ADP + Phosphatidate (R02240, EC 2.7.1.107). Catalysed by diacylglycerol kinase (ATP): TBSG_01738.
  D-Glyceraldehyde <=> D-Glycerate. D-Glyceraldehyde + NAD+ + H2O <=> D-Glycerate + NADH + H+ (R01752, EC 1.2.1.3). Catalysed by aldehyde dehydrogenase (NAD+): TBSG_00150, TBSG_00226, TBSG_00788.
  D-Glycerate => 2-Phospho-D-glycerate. D-Glycerate + ATP <=> 2-Phospho-D-glycerate + ADP (R08572, EC 2.7.1.165). Catalysed by glycerate 2-kinase: TBSG_01787.
  Glycerol <=> D-Glyceraldehyde. Glycerol + NADP+ <=> D-Glyceraldehyde + NADPH + H+ (R01041, EC 1.1.1.2). Catalysed by alcohol dehydrogenase (NADP+): TBSG_00928.

Name of this pathway: Glycerolipid metabolism - Mycobacterium tuberculosis KZN 4207
KEGG pathway mtk00561
Class: Metabolism > Lipid metabolism

## Modules complete in this genome
  Acylglycerol degradation (M00098)
